One subsystem of AGORA2 Bacteroides vulgatus dnLKV7, a genome-scale metabolic model of Bacteroides vulgatus dnLKV7, version 2.01: 3 reactions and 2 genes.

reaction | equation | compartment | EC | gene rule | PMID
2-Hydroxy-3-carboxy-6-oxo-7-methylocta-2,4-dienoate carboxy-lyase | 2-Hydroxy-3-carboxy-6-oxo-7-methylocta-2,4-dienoate + proton <-> 2-Hydroxy-6-oxo-7-methylocta-2,4-dienoate + Carbon dioxide | cytosol | - | WP_005846096.1 | -
2-Hydroxy-6-oxo-7-methylocta-2,4-dienoate acylhydrolase | 2-Hydroxy-6-oxo-7-methylocta-2,4-dienoate + Water <-> proton + Isobutyrate, 2-Methylpropanoate + 2-Oxopent-4-enoate | cytosol | - | C800_RS15220 | -
2-hydroxymuconic semi-aldehyde (m-xylene) | Acetate + proton + 2-Oxopent-4-enoate <-> 2-Hydroxy-6-oxo-hept-2,4-dienoate + Water | cytosol | - | C800_RS15220 | -

Genes: WP_005846096.1, C800_RS15220

Subsystem: Xylene degradation